# Cardiolipin Biosynthesis CL(22:6(4Z,7Z,10Z,13Z,16Z,19Z)/16:1(9Z)/20:4(5Z,8Z,11Z,14Z)/18:2(9Z,12Z)) (SMP0690382)

Organism: Rattus norvegicus
Category: Metabolite Pathway / Metabolic

## Summary
Cardiolipin (CL) is an important component of the inner mitochondrial membrane where it constitutes about 20% of the total lipid composition. It is essential for the optimal function of numerous enzymes that are involved in mitochondrial energy metabolism (Wikipedia). Cardiolipin biosynthesis occurs mainly in the mitochondria, but there also exists an alternative synthesis route for CDP-diacylglycerol that takes place in the endoplasmic reticulum. This second route may supplement this pathway. All membrane-localized enzymes are coloured dark green in the image. First, dihydroxyacetone phosphate (or glycerone phosphate) from glycolysis is used by the cytosolic enzyme glycerol-3-phosphate dehydrogenase [NAD(+)] to synthesize sn-glycerol 3-phosphate. Second, the mitochondrial outer membrane enzyme glycerol-3-phosphate acyltransferase esterifies an acyl-group to the sn-1 position of sn-glycerol 3-phosphate to form 1-acyl-sn-glycerol 3-phosphate (lysophosphatidic acid or LPA). Third, the enzyme 1-acyl-sn-glycerol-3-phosphate acyltransferase converts LPA into phosphatidic acid (PA or 1,2-diacyl-sn-glycerol 3-phosphate) by esterifying an acyl-group to the sn-2 position of the glycerol backbone. PA is then transferred to the inner mitochondrial membrane to continue cardiolipin synthesis. Fourth, magnesium-dependent phosphatidate cytidylyltransferase catalyzes the conversion of PA into CDP-diacylglycerol. Fifth, CDP-diacylglycerol--glycerol-3-phosphate 3-phosphatidyltransferase synthesizes phosphatidylglycerophosphate (PGP). Sixth, phosphatidylglycerophosphatase and protein-tyrosine phosphatase dephosphorylates PGP to form phosphatidylglycerol (PG). Last, cardiolipin synthase catalyzes the synthesis of cardiolipin by transferring a phosphatidyl group from a second CDP-diacylglycerol to PG. It requires a divalent metal cation cofactor.

## References
PMID 15057822, PMID 22673903, PMID 15489334, PMID 15632090